Automatically generated model for Zebrafish-Skin-dko - Zebrafish-Skin-dko (SimonLammmm/ad-pd-retinoid): Galactose metabolism
Organism: an organism or community that the file does not name
5 reactions.
The model file names no subsystems; reactions are grouped by the subsystem or pathway that their identifiers have in BiGG, VMH, KEGG or MetaCyc, so a group may be only a fragment of its pathway.

1. UTP:alpha-D-glucose-1-phosphate uridylyltransferase [cytosol] (GALU), EC 2.7.7.9
   UTP + D-Glucose 1-phosphate -> Diphosphate + UDPglucose  (cytoplasm)
   KEGG R00289

2. sucrose glucohydrolase [plasma membrane] (SUCRe), EC 3.2.1.20
   H2O + Sucrose -> D-glucose + D-Fructose  (extracellular space)
   KEGG R00801

3. ATP:D-galactose 1-phosphotransferase [cytosol] (GALK), EC 2.7.1.6
   ATP + D-Galactose -> ADP + Alpha-D-Galactose 1-phosphate  (cytoplasm)
   KEGG R01092

4. galactitol:NAD+ 1-oxidoreductase [cytosol] (GALORx), EC 1.1.1.21
   NADH + H+ + D-Galactose <-> NAD+ + Galactitol  (cytoplasm)
   KEGG R01093

5. galactitol:NADP+ 1-oxidoreductase [cytosol] (GALOR), EC 1.1.1.21
   NADPH + H+ + D-Galactose <-> NADP+ + Galactitol  (cytoplasm)
   KEGG R01095